Purine and Pyrimidine Biosynthesis in an organism or community that the file does not name
Subsystem of Lactocaseibacillus rhamnosus GG ATCC53103 (LGG) (RLChang-Lab/iGR413-LGG), a genome-scale metabolic model of an organism or community that the file does not name. It holds 33 reactions and 20 genes.

1. dihydoorotic acid dehydrogenase (quinone8) (DHORD2)
   (S)-Dihydroorotate + Ubiquinone-8 => Orotate + Ubiquinol-8  (cytosol)

2. Orotidine-5-phosphate pyrophosphate phosphoribosyltransferase (OROTPT), EC 2.4.2.10
   5-Phospho-alpha-D-ribose 1-diphosphate + Orotate => Diphosphate + Orotidine 5-phosphate  (cytosol)
   Genes: A0A7S7FP73

3. Orotidine-5-phosphate decarboxylase (OMPDC), EC 4.1.1.23
   H+ + Orotidine 5-phosphate => CO2 + UMP  (cytosol)
   Genes: A0A7S7FP28

4. dihydroorotic acid (menaquinone-8) (DHORD5)
   (S)-Dihydroorotate + Menaquinone 8 => Orotate + Menaquinol 8  (cytosol)

5. pyrimidine nucleoside phosphorylase cytosine (PYNP1r), EC 2.4.2.2
   cytosine + Alpha-D-Ribose 1-phosphate <=> Phosphate + Cytidine  (cytosol)

6. DATP:cytidine 5-phosphotransferase (DATCY), EC 2.7.1.48
   ATP + Cytidine => ADP + CMP + H+  (cytosol)
   Genes: A0A7S7FPJ0

7. uridine kinase (UTP:Uridine) (URIK4), EC 2.7.1.48
   UTP + Uridine => UDP + H+ + UMP  (cytosol)

8. Adenylosuccinate synthase (ADSS), EC 6.3.4.4
   GTP + L-Aspartate + IMP => Phosphate + GDP + 2 H+ + N6-(1,2-Dicarboxyethyl)-AMP  (cytosol)
   Genes: A0A7S7FM23

9. Adenylsuccinate lyase (ADSL1r), EC 4.3.2.2
   N6-(1,2-Dicarboxyethyl)-AMP => AMP + Fumarate  (cytosol)
   Genes: A0A7S7JGE4

10. Adenylosuccinate lyase (ADSL2r), EC 4.3.2.2
   (S)-2-5-Amino-1-(5-phospho-D-ribosyl)imidazole-4-carboxamidosuccinate <=> Fumarate + 5-Amino-1-(5-Phospho-D-ribosyl)imidazole-4-carboxamide  (cytosol)
   Genes: A0A7S7JGE4

11. Phosphoribosylaminoimidazolecarboxamide formyltransferase (AICART), EC 2.1.2.3
   10-Formyltetrahydrofolate + 5-Amino-1-(5-Phospho-D-ribosyl)imidazole-4-carboxamide <=> 5,6,7,8-Tetrahydrofolate + 5-Formamido-1-(5-phospho-D-ribosyl)imidazole-4-carboxamide  (cytosol)
   Genes: A0A7S7JH44 or C7TCL3

12. IMP cyclohydrolase (IMPC), EC 2.1.2.3, 3.5.4.10
   H2O + IMP <=> 5-Formamido-1-(5-phospho-D-ribosyl)imidazole-4-carboxamide  (cytosol)

13. Adenine phosphoribosyltransferase (ADPT2), EC 2.4.2.7
   Diphosphate + 5-Amino-1-(5-Phospho-D-ribosyl)imidazole-4-carboxamide <=> 5-Phospho-alpha-D-ribose 1-diphosphate + 5 Amino 4 imidazolecarboxyamide  (cytosol)
   Genes: Transaldolase [A0A7S7FQ70]

14. Glutamine phosphoribosyldiphosphate amidotransferase (GLUPRT), EC 2.4.2.14
   H2O + L-Glutamine + 5-Phospho-alpha-D-ribose 1-diphosphate => Diphosphate + L-Glutamate + 5-Phospho-beta-D-ribosylamine  (cytosol)
   Genes: A0A7S7FPN4

15. Phosphoribosylglycinamide synthase (PRAGSr), EC 6.3.4.13
   ATP + Glycine + 5-Phospho-beta-D-ribosylamine => ADP + Phosphate + H+ + N1-(5-Phospho-D-ribosyl)glycinamide  (cytosol)
   Genes: A0A7S7FPP2

16. Phosphoribosylglycinamide formyltransferase (GARFT), EC 2.1.2.2
   10-Formyltetrahydrofolate + N1-(5-Phospho-D-ribosyl)glycinamide => H+ + 5,6,7,8-Tetrahydrofolate + N2-Formyl-N1-(5-phospho-D-ribosyl)glycinamide  (cytosol)
   Genes: A0A7S7FPN4

17. Fumarate dependent DHORD (DHORDfum), EC 1.3.98.1
   Fumarate + (S)-Dihydroorotate => Succinate + Orotate  (cytosol)
   Genes: A0A7S7JGL9

18. Aspartate carbamoyltransferase (ASPCT), EC 2.1.3.2
   L-Aspartate + Carbamoyl phosphate => Phosphate + H+ + N-Carbamoyl-L-aspartate  (cytosol)
   Genes: A0A7S7JGA5

19. Dihydroorotase (DHORTS), EC 3.5.2.3
   H2O + (S)-Dihydroorotate <=> H+ + N-Carbamoyl-L-aspartate  (cytosol)
   Genes: A0A7S7JH91

20. Deoxyadenylate kinase (DADK_2), EC 2.7.4.11, 2.7.4.13, 2.7.4.3
   ATP + AMP <=> 2 ADP  (cytosol)
   Genes: A0A7S7JI47

21. Dihydoorotic acid dehydrogenase (DHORD_NAD), EC 1.3.1.14
   Nicotinamide adenine dinucleotide + (S)-Dihydroorotate => Nicotinamide adenine dinucleotide - reduced + H+ + Orotate  (cytosol)
   Genes: A0A7S7FP73

22. AMP:pyrophosphate phosphoribosyltransferase Purine metabolism EC:2.4.2.7 (r0051), EC 2.4.2.8
   Diphosphate + AMP => 5-Phospho-alpha-D-ribose 1-diphosphate + Adenine  (cytosol)
   Genes: A0A7S7JH44 or C7TCL3

23. GTP + Formate => dGTP + CO2 + H2O (R11633), EC 1.1.98.6
   GTP + Formate + H+ => H2O + CO2 + DGTP  (cytosol)
   Genes: A0A7S7JF88

24. ATP + Formate => dATP + CO2 + H2O (R11634), EC 1.1.98.6
   ATP + Formate + H+ => H2O + CO2 + DATP  (cytosol)
   Genes: A0A7S7JF88

25. UTP + Formate => dUTP + CO2 + H2O (R11635), EC 1.1.98.6
   Formate + UTP + H+ => H2O + CO2 + DUTP  (cytosol)
   Genes: A0A7S7JF88

26. CTP + Formate => dCTP + CO2 + H2O (R11636), EC 1.1.98.6
   Formate + CTP + H+ => H2O + CO2 + DCTP  (cytosol)

27. guanosine 3-diphosphate 5-triphosphate 5-phosphohydrolase (GDTP), EC 3.6.1.11
   Phosphate + H+ + Guanosine 3,5-bis(diphosphate) <=> H2O + Guanosine 3-diphosphate 5-triphosphate  (cytosol)
   Genes: A0A7S7FR45

28. IMP:NAD+ oxidoreductase (IMPD), EC 1.1.1.205
   H2O + Nicotinamide adenine dinucleotide + IMP <=> Nicotinamide adenine dinucleotide - reduced + H+ + Xanthosine 5-phosphate  (cytosol)
   Genes: A0A7S7FMW0

29. xanthosine-5'-phosphate:ammonia ligase (AMP-forming) (GMPS), EC 6.3.5.2
   ATP + Ammonium + Xanthosine 5-phosphate <=> Diphosphate + AMP + 2 H+ + GMP  (cytosol)
   Genes: A0A7S7FQV2

30. 5aizc decarboxylase (5AIZCDC), EC 4.1.1.21
   H+ + 5-amino-1-(5-phospho-D-ribosyl)imidazole-4-carboxylate => CO2 + 5-amino-1-(5-phospho-D-ribosyl)imidazole  (cytosol)

31. Phosphoribosylaminoimidazole carboxylase (AIRC2), EC 6.3.4.18
   ATP + Bicarbonate + 5-amino-1-(5-phospho-D-ribosyl)imidazole => ADP + Phosphate + H+ + 5-phosphoribosyl-5-carboxyaminoimidazole  (cytosol)
   Genes: A0A7S7JH44 or C7TCL3

32. Phosphoribosylaminoimidazole carboxylase (mutase rxn) (AIRC3), EC 5.4.99.18
   5-phosphoribosyl-5-carboxyaminoimidazole => 5-amino-1-(5-phospho-D-ribosyl)imidazole-4-carboxylate  (cytosol)
   Genes: A0A7S7FPP8

33. Phosphoribosylaminoimidazolesuccinocarboxamide synthase (PRASCSi), EC 6.3.2.6
   ATP + L-Aspartate + 5-amino-1-(5-phospho-D-ribosyl)imidazole-4-carboxylate => ADP + Phosphate + H+ + (S)-2-5-Amino-1-(5-phospho-D-ribosyl)imidazole-4-carboxamidosuccinate  (cytosol)
   Genes: C7TDL4